Aminoacyl-tRNA biosynthesis - Clostridium botulinum A ATCC 3502
KEGG pathway cbo00970
Organism: Clostridium botulinum A ATCC 3502 (Prokaryotes > Bacteria > Clostridia > Clostridium)
Genes are placed on KEGG's reference pathway by orthology. The organism may not use every step.
Only part of this genome's gene assignments is listed here.
Class: Genetic Information Processing > Translation

## Reactions
* L-Tyrosine => L-Tyrosyl-tRNA(Tyr). ATP + L-Tyrosine + tRNA(Tyr) <=> AMP + Diphosphate + L-Tyrosyl-tRNA(Tyr) (R02918, EC 6.1.1.1). Catalysed by tyrosyl-tRNA synthetase: tyrZ (CBO1204), tyrS (CBO3323).
* L-Alanine => L-Alanyl-tRNA. ATP + L-Alanine + tRNA(Ala) <=> AMP + Diphosphate + L-Alanyl-tRNA (R03038, EC 6.1.1.7). Catalysed by alanyl-tRNA synthetase: alaS (CBO2564).
* L-Arginine => L-Arginyl-tRNA(Arg). ATP + L-Arginine + tRNA(Arg) <=> AMP + Diphosphate + L-Arginyl-tRNA(Arg) (R03646, EC 6.1.1.19). Catalysed by arginyl-tRNA synthetase: argS (CBO1072).
* L-Aspartate => L-Aspartyl-tRNA(Asn). ATP + L-Aspartate + tRNA(Asn) <=> AMP + Diphosphate + L-Aspartyl-tRNA(Asn) (R03647, EC 6.1.1.23). Catalysed by nondiscriminating aspartyl-tRNA synthetase: aspS (CBO1019).
* L-Asparagine => L-Asparaginyl-tRNA(Asn). ATP + L-Asparagine + tRNA(Asn) <=> AMP + Diphosphate + L-Asparaginyl-tRNA(Asn) (R03648, EC 6.1.1.22). Catalysed by asparaginyl-tRNA synthetase: asnS (CBO0597).
* L-Asparaginyl-tRNA(Asn) => L-Aspartyl-tRNA(Asn). L-Asparaginyl-tRNA(Asn) + L-Glutamate + Orthophosphate + ADP <=> L-Aspartyl-tRNA(Asn) + L-Glutamine + ATP + H2O (R04212, EC 6.3.5.6). Catalysed by aspartyl-tRNA(Asn)/glutamyl-tRNA(Gln) amidotransferase subunit A: gatA (CBO3266); aspartyl-tRNA(Asn)/glutamyl-tRNA(Gln) amidotransferase subunit B: gatB (CBO3265); aspartyl-tRNA(Asn)/glutamyl-tRNA(Gln) amidotransferase subunit C: gatC (CBO3267).
* L-Cysteine => L-Cysteinyl-tRNA(Cys). ATP + L-Cysteine + tRNA(Cys) <=> AMP + Diphosphate + L-Cysteinyl-tRNA(Cys) (R03650, EC 6.1.1.16). Catalysed by cysteinyl-tRNA synthetase: cysS (CBO3501).
* Glutaminyl-tRNA => L-Glutamyl-tRNA(Gln). Glutaminyl-tRNA + L-Glutamate + Orthophosphate + ADP <=> L-Glutamyl-tRNA(Gln) + L-Glutamine + ATP + H2O (R03905, EC 6.3.5.7). Catalysed by aspartyl-tRNA(Asn)/glutamyl-tRNA(Gln) amidotransferase subunit A: gatA; aspartyl-tRNA(Asn)/glutamyl-tRNA(Gln) amidotransferase subunit B: gatB; aspartyl-tRNA(Asn)/glutamyl-tRNA(Gln) amidotransferase subunit C: gatC.
* Glycine => Glycyl-tRNA(Gly). ATP + Glycine + tRNA(Gly) <=> AMP + Diphosphate + Glycyl-tRNA(Gly) (R03654, EC 6.1.1.14). Catalysed by glycyl-tRNA synthetase: glyS (CBO3517).
* L-Histidine => L-Histidyl-tRNA(His). ATP + L-Histidine + tRNA(His) <=> AMP + Diphosphate + L-Histidyl-tRNA(His) (R03655, EC 6.1.1.21). Catalysed by histidyl-tRNA synthetase: hisS (CBO3055).
* L-Isoleucine => L-Isoleucyl-tRNA(Ile). ATP + L-Isoleucine + tRNA(Ile) <=> AMP + Diphosphate + L-Isoleucyl-tRNA(Ile) (R03656, EC 6.1.1.5). Catalysed by isoleucyl-tRNA synthetase: CBO0099.
* L-Leucine => L-Leucyl-tRNA. ATP + L-Leucine + tRNA(Leu) <=> AMP + Diphosphate + L-Leucyl-tRNA (R03657, EC 6.1.1.4). Catalysed by leucyl-tRNA synthetase: leuS (CBO0186).
* L-Lysine => L-Lysyl-tRNA. ATP + L-Lysine + tRNA(Lys) <=> AMP + Diphosphate + L-Lysyl-tRNA (R03658, EC 6.1.1.6). Catalysed by lysyl-tRNA synthetase, class II: lysS (CBO3518).
* L-Methionine => L-Methionyl-tRNA. ATP + L-Methionine + tRNA(Met) <=> AMP + Diphosphate + L-Methionyl-tRNA (R03659, EC 6.1.1.10). Catalysed by methionyl-tRNA synthetase: metG (CBO0075).
* L-Methionyl-tRNA + 10-Formyltetrahydrofolate <=> Tetrahydrofolate + N-Formylmethionyl-tRNA (R03940, EC 2.1.2.9). Catalysed by methionyl-tRNA formyltransferase: CBO2509.
* L-Phenylalanine => L-Phenylalanyl-tRNA(Phe). ATP + L-Phenylalanine + tRNA(Phe) <=> AMP + Diphosphate + L-Phenylalanyl-tRNA(Phe) (R03660, EC 6.1.1.20). Catalysed by phenylalanyl-tRNA synthetase alpha chain: pheS (CBO3131); phenylalanyl-tRNA synthetase beta chain: pheT (CBO3130).
* L-Proline => L-Prolyl-tRNA(Pro). ATP + L-Proline + tRNA(Pro) <=> AMP + Diphosphate + L-Prolyl-tRNA(Pro) (R03661, EC 6.1.1.15). Catalysed by prolyl-tRNA synthetase: proS1 (CBO3344), proS2 (CBO3503).
* L-Serine => L-Seryl-tRNA(Ser). ATP + L-Serine + tRNA(Ser) <=> AMP + Diphosphate + L-Seryl-tRNA(Ser) (R03662, EC 6.1.1.11). Catalysed by seryl-tRNA synthetase: serS (CBO0016), serS (CBO0510).
* L-Threonine => L-Threonyl-tRNA(Thr). ATP + L-Threonine + tRNA(Thr) <=> AMP + Diphosphate + L-Threonyl-tRNA(Thr) (R03663, EC 6.1.1.3). Catalysed by threonyl-tRNA synthetase: thrS (CBO3138).
* L-Tryptophan => L-Tryptophanyl-tRNA(Trp). ATP + L-Tryptophan + tRNA(Trp) <=> AMP + Diphosphate + L-Tryptophanyl-tRNA(Trp) (R03664, EC 6.1.1.2). Catalysed by tryptophanyl-tRNA synthetase: trpS (CBO3331).
* L-Valine => L-Valyl-tRNA(Val). ATP + L-Valine + tRNA(Val) <=> AMP + Diphosphate + L-Valyl-tRNA(Val) (R03665, EC 6.1.1.9). Catalysed by valyl-tRNA synthetase: valS (CBO3164).
* L-Aspartate => L-Aspartyl-tRNA(Asp). tRNA(Asp) + L-Aspartate + ATP <=> L-Aspartyl-tRNA(Asp) + Diphosphate + AMP (R05577, EC 6.1.1.12, 6.1.1.23). Catalysed by aspartyl-tRNA synthetase: aspS (CBO3054); nondiscriminating aspartyl-tRNA synthetase: aspS.
* L-Glutamate => L-Glutamyl-tRNA(Glu). tRNA(Glu) + L-Glutamate + ATP <=> L-Glutamyl-tRNA(Glu) + Diphosphate + AMP (R05578, EC 6.1.1.17). Catalysed by glutamyl-tRNA synthetase: gltX (CBO1094).
* L-Serine => L-Seryl-tRNA(Sec). ATP + L-Serine + tRNA(Sec) <=> AMP + Diphosphate + L-Seryl-tRNA(Sec) (R08218, EC 6.1.1.11). Catalysed by seryl-tRNA synthetase: serS.
* L-Seryl-tRNA(Sec) => L-Selenocysteinyl-tRNA(Sec). L-Seryl-tRNA(Sec) + Selenophosphoric acid <=> L-Selenocysteinyl-tRNA(Sec) + Orthophosphate (R08219, EC 2.9.1.1). Catalysed by L-seryl-tRNA(Ser) seleniumtransferase: selA (CBO2976).

## Other genes on the map
* tRNA_Asn_(GTT) (tRNA_Asn__GTT_-1): tRNA Asn [K14220]
* tRNA_Asn_(GTT) (tRNA_Asn__GTT_-2): tRNA Asn [K14220]
* tRNA_Asn_(GTT) (tRNA_Asn__GTT_-3): tRNA Asn [K14220]
* tRNA_Asp_(GTC) (tRNA_Asp__GTC_-1): tRNA Asp [K14221]
* tRNA_Asp_(GTC) (tRNA_Asp__GTC_-2): tRNA Asp [K14221]
* tRNA_Asp_(GTC) (tRNA_Asp__GTC_-3): tRNA Asp [K14221]
* tRNA_Asp_(GTC) (tRNA_Asp__GTC_-4): tRNA Asp [K14221]
* tRNA_Cys_(GCA) (tRNA_Cys__GCA_-1): tRNA Cys [K14222]
* tRNA_Cys_(GCA) (tRNA_Cys__GCA_-2): tRNA Cys [K14222]
* tRNA_Gln_(CTG) (tRNA_Gln__CTG_): tRNA Gln [K14223]
* tRNA_Gln_(TTG) (tRNA_Gln__TTG_-1): tRNA Gln [K14223]
* tRNA_Gln_(TTG) (tRNA_Gln__TTG_-2): tRNA Gln [K14223]
* tRNA_Glu_(CTC) (tRNA_Glu__CTC_): tRNA Glu [K14224]
* tRNA_Glu_(TTC) (tRNA_Glu__TTC_-1): tRNA Glu [K14224]
* tRNA_Glu_(TTC) (tRNA_Glu__TTC_-2): tRNA Glu [K14224]
* tRNA_Glu_(TTC) (tRNA_Glu__TTC_-3): tRNA Glu [K14224]
* tRNA_His_(GTG) (tRNA_His__GTG_-1): tRNA His [K14226]
* tRNA_His_(GTG) (tRNA_His__GTG_-2): tRNA His [K14226]
* tRNA_Ile_(GAT) (tRNA_Ile__GAT_-1): tRNA Ile [K14227]
* tRNA_Ile_(GAT) (tRNA_Ile__GAT_-2): tRNA Ile [K14227]
* tRNA_Ile_(GAT) (tRNA_Ile__GAT_-3): tRNA Ile [K14227]
* tRNA_Lys_(TTT) (tRNA_Lys__TTT_-3): Cove score 84.68 [K14229]
* tRNA_Phe_(GAA) (tRNA_Phe__GAA_-1): tRNA Phe [K14231]
* tRNA_Phe_(GAA) (tRNA_Phe__GAA_-2): tRNA Phe [K14231]
* tRNA_Phe_(GAA) (tRNA_Phe__GAA_-3): tRNA Phe [K14231]
* tRNA_Pro_(TGG) (tRNA_Pro__TGG_-1): tRNA Pro [K14232]
* tRNA_Pro_(TGG) (tRNA_Pro__TGG_-2): tRNA Pro [K14232]
* tRNA_Pro_(TGG) (tRNA_Pro__TGG_-3): tRNA Pro [K14232]
* tRNA_Trp_(CCA) (tRNA_Trp__CCA_): tRNA Trp [K14235]
* tRNA_Tyr_(GTA) (tRNA_Tyr__GTA_-1): tRNA Tyr [K14236]
* tRNA_Tyr_(GTA) (tRNA_Tyr__GTA_-2): tRNA Tyr [K14236]
* tRNA_SeC(p)_(TCA) (tRNA_SeC_p___TCA_): tRNA Sec [K14238]
